SRR22360819_bin.13 (ParkinsonLab/Chicken_microbiome): 3,6-anhydro-alpha-L-galactopyranose degradation
Organism: an organism or community that the file does not name
3 reactions and 2 genes.

1. ATP:2-dehydro-3-deoxy-D-gluconate 6-phosphotransferase, EC 2.7.1.178, 2.7.1.45
   ATP + 2-keto-3-deoxygluconate => H+ + ADP + 2-Keto-3-deoxy-6-phosphogluconate  (cytosol)
   Genes: k141_140831_9384_10355
   MetaNetX MNXR97216

2. 2-Dehydro-3-deoxy-D-gluconate:NAD+ 5-oxidoreductase, EC 1.1.1.125
   NAD + 2-keto-3-deoxygluconate <=> H+ + NADH + 2,5-Diketo-3-deoxy-D-gluconate  (cytosol)
   Genes: k141_110199_11826_12656
   MetaNetX MNXR107048

3. ATP:2-dehydro-3-deoxy-D-gluconate 6-phosphotransferase, EC 2.7.1.178, 2.7.1.45
   ATP + 2-keto-3-deoxygluconate => H+ + ADP + 2-Dehydro-3-deoxy-D-galactonate 6-phosphate  (cytosol)
   Genes: k141_140831_9384_10355

Genes: k141_140831_9384_10355, k141_110199_11826_12656